C4 photosynthetic carbon assimilation cycle in an organism or community that the file does not name
Subsystem of PlantCoreMetabolism v1.3.0 (ljs1002/Cannell-et-al-Marchantia-carbon-conversion-efficiency), a genome-scale metabolic model of an organism or community that the file does not name. It holds 5 reactions.

1. MALIC-NADP-RXN:Malate dehydrogenase (oxaloacetate decarboxylating) (NADP+) (MALIC_NADP_RXN_p), EC 1.1.1.40
   L-Malate + NADP => CARBON-DIOXIDE + NADPH + Pyruvate  (plastid)

2. PYRUVATEORTHOPHOSPHATE-DIKINASE-RXN:Pyruvate,phosphate dikinase (PYRUVATEORTHOPHOSPHATE_DIKINASE_RXN_p), EC 2.7.9.1
   0.1 aATP + Pyruvate + Pi + 0.9 ATP => AMP + 1.55 H+ + 0.55 PPi + 0.45 bPPI + PHOSPHO-ENOL-PYRUVATE  (plastid)

3. MALIC-NADP-RXN:Malate dehydrogenase (oxaloacetate decarboxylating) (NADP+) (MALIC_NADP_RXN_c), EC 1.1.1.40
   NADP + L-Malate => NADPH + Pyruvate + CARBON-DIOXIDE  (cytoplasm)

4. PYRUVATEORTHOPHOSPHATE-DIKINASE-RXN:Pyruvate,phosphate dikinase (PYRUVATEORTHOPHOSPHATE_DIKINASE_RXN_c), EC 2.7.9.1
   Pyruvate + 0.7 Pi + 0.35 aATP + 0.3 aPi + 0.65 ATP => 1.3 H+ + 0.35 aPPI + AMP + 0.65 PPi + PHOSPHO-ENOL-PYRUVATE  (cytoplasm)

5. PEPCARBOX-RXN:Phosphoenolpyruvate carboxylase (PEPCARBOX_RXN_c), EC 4.1.1.31
   PHOSPHO-ENOL-PYRUVATE + 0.3 H+ + H2CO3 => 0.7 Pi + 0.3 aPi + OXALACETIC_ACID  (cytoplasm)